Pathway: Arginine and proline metabolism - Serratia sp. MYb239
KEGG pathway serm00330
Organism: Serratia sp. MYb239 (Prokaryotes > Bacteria > Enterobacteria > Serratia)
Genes are placed on KEGG's reference pathway by orthology. The organism may not use every step.
Class: Metabolism > Amino acid metabolism

GABA biosynthesis, prokaryotes, putrescine => GABA (module M00136, complete in this genome)
Step 1: Putrescine => gamma-L-Glutamylputrescine. ATP + L-Glutamate + Putrescine <=> ADP + Orthophosphate + gamma-L-Glutamylputrescine (R07414, EC 6.3.1.11). Catalysed by gamma-glutamylputrescine synthase: CLM71_02615, CLM71_09395.
Step 2: gamma-L-Glutamylputrescine => gamma-Glutamyl-gamma-aminobutyraldehyde. gamma-L-Glutamylputrescine + H2O + Oxygen <=> gamma-Glutamyl-gamma-aminobutyraldehyde + Ammonia + Hydrogen peroxide (R07415, EC 1.4.3.-). Catalysed by gamma-glutamylputrescine oxidase: CLM71_02685, CLM71_09375.
Step 3: gamma-Glutamyl-gamma-aminobutyraldehyde => 4-(L-gamma-Glutamylamino)butanoate. gamma-Glutamyl-gamma-aminobutyraldehyde + NAD+ + H2O <=> 4-(L-gamma-Glutamylamino)butanoate + NADH + H+ (R07417, EC 1.2.1.99). Catalysed by 4-(gamma-glutamylamino)butanal dehydrogenase: CLM71_09380. Alternatively: gamma-Glutamyl-gamma-aminobutyraldehyde + NADP+ + H2O <=> 4-(L-gamma-Glutamylamino)butanoate + NADPH + H+ (R07418, EC 1.2.1.99). Catalysed by 4-(gamma-glutamylamino)butanal dehydrogenase: CLM71_09380.
Step 4: 4-(L-gamma-Glutamylamino)butanoate => 4-Aminobutanoate. 4-(L-gamma-Glutamylamino)butanoate + H2O <=> 4-Aminobutanoate + L-Glutamate (R07419, EC 3.5.1.94). Catalysed by gamma-glutamyl-gamma-aminobutyrate hydrolase: CLM71_09390.

Arginine succinyltransferase pathway, arginine => glutamate (module M00879, complete in this genome)
Step 1: L-Arginine => N2-Succinyl-L-arginine. Succinyl-CoA + L-Arginine <=> CoA + N2-Succinyl-L-arginine (R00832, EC 2.3.1.109). Catalysed by arginine N-succinyltransferase: astA (CLM71_05040), CLM71_13760.
Step 2: N2-Succinyl-L-arginine => N2-Succinyl-L-ornithine. N2-Succinyl-L-arginine + 2 H2O <=> N2-Succinyl-L-ornithine + CO2 + 2 Ammonia (R04189, EC 3.5.3.23). Catalysed by succinylarginine dihydrolase: astB (CLM71_05045), astB (CLM71_13750).
Step 3: N2-Succinyl-L-ornithine => N-Succinyl-L-glutamate 5-semialdehyde. N2-Succinyl-L-ornithine + 2-Oxoglutarate <=> N-Succinyl-L-glutamate 5-semialdehyde + L-Glutamate (R04217, EC 2.6.1.81). Catalysed by succinylornithine aminotransferase: CLM71_13765.
Step 4: N-Succinyl-L-glutamate 5-semialdehyde => N-Succinyl-L-glutamate. N-Succinyl-L-glutamate 5-semialdehyde + NAD+ + H2O <=> N-Succinyl-L-glutamate + NADH + H+ (R05049, EC 1.2.1.71). Catalysed by succinylglutamic semialdehyde dehydrogenase: astD (CLM71_13755).
Step 5: N-Succinyl-L-glutamate => L-Glutamate. N-Succinyl-L-glutamate + H2O <=> L-Glutamate + Succinate (R00411, EC 3.5.1.96). Catalysed by succinylglutamate desuccinylase: astE (CLM71_13745).

Polyamine biosynthesis, arginine => agmatine => putrescine => spermidine (module M00133, complete in this genome)
Step 1: L-Arginine => Agmatine. L-Arginine <=> Agmatine + CO2 (R00566, EC 4.1.1.19). Catalysed by arginine decarboxylase: CLM71_19285.
Step 2: Agmatine => Putrescine. Agmatine + H2O <=> Putrescine + Urea (R01157, EC 3.5.3.11). Catalysed by agmatinase: speB (CLM71_19280).
Step 3: New starting compound: S-Adenosyl-L-methionine => S-Adenosylmethioninamine. S-Adenosyl-L-methionine + H+ <=> S-Adenosylmethioninamine + CO2 (R00178, EC 4.1.1.50). Catalysed by S-adenosylmethionine decarboxylase: CLM71_19460.
Step 4: S-Adenosylmethioninamine + Putrescine => Spermidine. S-Adenosylmethioninamine + Putrescine <=> 5'-Methylthioadenosine + Spermidine (R01920, EC 2.5.1.16). Catalysed by spermidine synthase: CLM71_19455.

Proline biosynthesis, glutamate => proline (module M00015, complete in this genome)
Step 1: L-Glutamate => L-Glutamyl 5-phosphate. ATP + L-Glutamate <=> ADP + L-Glutamyl 5-phosphate (R00239, EC 2.7.2.11). Catalysed by glutamate 5-kinase: CLM71_04445.
Step 2: L-Glutamyl 5-phosphate => L-Glutamate 5-semialdehyde. L-Glutamate 5-semialdehyde + Orthophosphate + NADP+ <=> L-Glutamyl 5-phosphate + NADPH + H+ (R03313, EC 1.2.1.41). Catalysed by glutamate-5-semialdehyde dehydrogenase: proA (CLM71_04450).
Step 3: L-Glutamate 5-semialdehyde <=> (S)-1-Pyrroline-5-carboxylate. L-Glutamate 5-semialdehyde <=> (S)-1-Pyrroline-5-carboxylate + H2O (R03314). Non-enzymatic.
Step 4: (S)-1-Pyrroline-5-carboxylate <=> L-Proline. L-Proline + NADP+ <=> (S)-1-Pyrroline-5-carboxylate + NADPH + H+ (R01251, EC 1.5.1.2). Catalysed by pyrroline-5-carboxylate reductase: CLM71_19670.

Proline degradation, proline => glutamate (module M00970, complete in this genome)
Step 1: L-Proline => (S)-1-Pyrroline-5-carboxylate. L-Proline + Quinone <=> (S)-1-Pyrroline-5-carboxylate + Hydroquinone (R01253, EC 1.5.5.2). Catalysed by RHH-type transcriptional regulator, proline utilization regulon repressor / proline dehydrogenase / delta 1-pyrroline-5-carboxylate dehydrogenase: putA (CLM71_13935).
Step 2: (S)-1-Pyrroline-5-carboxylate <=> L-Glutamate 5-semialdehyde. L-Glutamate 5-semialdehyde <=> (S)-1-Pyrroline-5-carboxylate + H2O (R03314). Non-enzymatic.
Step 3: L-Glutamate 5-semialdehyde => L-Glutamate. L-Glutamate 5-semialdehyde + NADP+ + H2O <=> L-Glutamate + NADPH + H+ (R13148, EC 1.2.1.88). Catalysed by RHH-type transcriptional regulator, proline utilization regulon repressor / proline dehydrogenase / delta 1-pyrroline-5-carboxylate dehydrogenase: putA.

Further reactions
* (S)-1-Pyrroline-5-carboxylate <=> L-Proline. L-Proline + NAD+ <=> (S)-1-Pyrroline-5-carboxylate + NADH + H+ (R01248, EC 1.5.1.2). Catalysed by pyrroline-5-carboxylate reductase: CLM71_19670.
* L-Ornithine => Putrescine. L-Ornithine <=> Putrescine + CO2 (R00670, EC 4.1.1.17). Catalysed by ornithine decarboxylase: speF (CLM71_19730).
* 4-Guanidinobutanoate <=> 4-Aminobutanoate. 4-Guanidinobutanoate + H2O <=> 4-Aminobutanoate + Urea (R01990, EC 3.5.3.7). Catalysed by guanidinobutyrase: speB (CLM71_07465).
* Putrescine => N-Acetylputrescine. Acetyl-CoA + Putrescine <=> CoA + N-Acetylputrescine (R01154, EC 2.3.1.57). Catalysed by diamine N-acetyltransferase: CLM71_17385.
* Creatinine => N-Methylhydantoin. Creatinine + H2O <=> N-Methylhydantoin + Ammonia (R02922, EC 3.5.4.21). Catalysed by cytosine/creatinine deaminase: CLM71_22195.
* L-Glutamate 5-semialdehyde => L-Glutamate. L-Glutamate 5-semialdehyde + NAD+ + H2O <=> L-Glutamate + NADH + H+ (R00245, EC 1.2.1.88). Catalysed by RHH-type transcriptional regulator, proline utilization regulon repressor / proline dehydrogenase / delta 1-pyrroline-5-carboxylate dehydrogenase: putA.
* (S)-1-Pyrroline-5-carboxylate => L-Glutamate. (S)-1-Pyrroline-5-carboxylate + NAD+ + 2 H2O <=> L-Glutamate + NADH + H+ (R00707, EC 1.2.1.88). Catalysed by RHH-type transcriptional regulator, proline utilization regulon repressor / proline dehydrogenase / delta 1-pyrroline-5-carboxylate dehydrogenase: putA.
* L-1-Pyrroline-3-hydroxy-5-carboxylate => Hydroxyproline. Hydroxyproline + NAD+ <=> L-1-Pyrroline-3-hydroxy-5-carboxylate + NADH + H+ (R03291, EC 1.5.1.2). Catalysed by pyrroline-5-carboxylate reductase: CLM71_19670.
* L-1-Pyrroline-3-hydroxy-5-carboxylate => Hydroxyproline. Hydroxyproline + NADP+ <=> L-1-Pyrroline-3-hydroxy-5-carboxylate + NADPH + H+ (R03293, EC 1.5.1.2). Catalysed by pyrroline-5-carboxylate reductase: CLM71_19670.
* L-4-Hydroxyglutamate semialdehyde => L-erythro-4-Hydroxyglutamate. L-erythro-4-Hydroxyglutamate + NADH + H+ <=> L-4-Hydroxyglutamate semialdehyde + NAD+ + H2O (R05051, EC 1.2.1.88). Catalysed by RHH-type transcriptional regulator, proline utilization regulon repressor / proline dehydrogenase / delta 1-pyrroline-5-carboxylate dehydrogenase: putA.
* L-erythro-4-Hydroxyglutamate => (4R)-4-Hydroxy-2-oxoglutarate. L-erythro-4-Hydroxyglutamate + 2-Oxoglutarate <=> (4R)-4-Hydroxy-2-oxoglutarate + L-Glutamate (R05052, EC 2.6.1.1). Catalysed by aspartate aminotransferase: CLM71_20240; aspartate aminotransferase: CLM71_07950.
* L-1-Pyrroline-3-hydroxy-5-carboxylate => L-erythro-4-Hydroxyglutamate. L-1-Pyrroline-3-hydroxy-5-carboxylate + NAD+ + 2 H2O <=> L-erythro-4-Hydroxyglutamate + NADH + H+ (R04444, EC 1.2.1.88). Catalysed by RHH-type transcriptional regulator, proline utilization regulon repressor / proline dehydrogenase / delta 1-pyrroline-5-carboxylate dehydrogenase: putA.
* L-1-Pyrroline-3-hydroxy-5-carboxylate => L-erythro-4-Hydroxyglutamate. L-1-Pyrroline-3-hydroxy-5-carboxylate + NADP+ + 2 H2O <=> L-erythro-4-Hydroxyglutamate + NADPH + H+ (R04445, EC 1.2.1.88). Catalysed by RHH-type transcriptional regulator, proline utilization regulon repressor / proline dehydrogenase / delta 1-pyrroline-5-carboxylate dehydrogenase: putA.
* Peptide => L-Proline. Peptide + H2O <=> L-Proline + Peptide (R00135, EC 3.4.11.5). Catalysed by proline iminopeptidase: pip (CLM71_13525).

Modules complete in this genome
* Polyamine biosynthesis, arginine => agmatine => putrescine => spermidine (M00133)
* GABA biosynthesis, prokaryotes, putrescine => GABA (M00136)
* Proline biosynthesis, glutamate => proline (M00015)
* Arginine succinyltransferase pathway, arginine => glutamate (M00879)
* Proline degradation, proline => glutamate (M00970)
